Polyprenyl Metabolism in an organism or community that the file does not name
Subsystem of SRR9222462.asm1 (Gibbons-Lab/2021_microbiome_course_data), a genome-scale metabolic model of an organism or community that the file does not name. It holds 6 reactions and 2 genes.
The model file names no subsystems; reactions are grouped by the subsystem or pathway that their identifiers have in BiGG, VMH, KEGG or MetaCyc, so a group may be only a fragment of its pathway.

1. HMEDS
   2-C-methyl-D-erythritol 2,4-cyclodiphosphate + 2 Reduced ferredoxin => 2 Oxidized ferredoxin + H2O + Hmbpp c  (cytosol)
   Genes: k141_29_32

2. HMEDR
   2 H+ + Hmbpp c + Nicotinamide adenine dinucleotide - reduced => H2O + Isopentenyl diphosphate + Nicotinamide adenine dinucleotide  (cytosol)

3. Decaprenyl synthase, EC 2.5.1.91
   Farnesyl diphosphate + 7 Isopentenyl diphosphate => All trans Decaprenyl diphosphate + 7 Diphosphate  (cytosol)
   Genes: k141_29_36

4. Undecaprenyl-diphosphate synthase
   All trans Decaprenyl diphosphate + Isopentenyl diphosphate + H+ => Diphosphate + Undecaprenyl diphosphate  (cytosol)
   Genes: k141_29_36

5. IPDPUDCT
   Geranylgeranyl diphosphate + 7 Isopentenyl diphosphate + H+ => 7 Diphosphate + Undecaprenyl diphosphate  (cytosol)
   Genes: k141_29_36

6. 2C-methyl-D-erythritol 2,4 cyclodiphosphate dehydratase
   2-C-methyl-D-erythritol 2,4-cyclodiphosphate + H+ => 1-hydroxy-2-methyl-2-(E)-butenyl 4-diphosphate + H2O  (cytosol)
   Genes: k141_29_32

Genes: k141_29_36, k141_29_32